# Pantothenate and CoA biosynthesis - Roseburia intestinalis M50/1
KEGG pathway rim00770
Organism: Roseburia intestinalis M50/1 (Prokaryotes > Bacteria > Clostridia > Roseburia)
The steps and any description are KEGG's general ones. This genome's genes are matched to them by orthology.
Class: Metabolism > Metabolism of cofactors and vitamins

## Coenzyme A biosynthesis, pantothenate => CoA (module M00120, complete in this genome)
1. Pantothenate => D-4'-Phosphopantothenate. ATP + Pantothenate <=> ADP + D-4'-Phosphopantothenate (R03018, EC 2.7.1.33). Catalysed by type III pantothenate kinase: ROI_05580.
2. D-4'-Phosphopantothenate => (R)-4'-Phosphopantothenoyl-L-cysteine. CTP + D-4'-Phosphopantothenate + L-Cysteine <=> CMP + Diphosphate + (R)-4'-Phosphopantothenoyl-L-cysteine (R04231, EC 6.3.2.5). Catalysed by phosphopantothenoylcysteine decarboxylase / phosphopantothenate---cysteine ligase: ROI_07610.
3. (R)-4'-Phosphopantothenoyl-L-cysteine => Pantetheine 4'-phosphate. (R)-4'-Phosphopantothenoyl-L-cysteine <=> Pantetheine 4'-phosphate + CO2 (R03269, EC 4.1.1.36). Catalysed by phosphopantothenoylcysteine decarboxylase / phosphopantothenate---cysteine ligase: ROI_07610.
4. Pantetheine 4'-phosphate <=> Dephospho-CoA. ATP + Pantetheine 4'-phosphate <=> Diphosphate + Dephospho-CoA (R03035, EC 2.7.7.3). Catalysed by pantetheine-phosphate adenylyltransferase: ROI_23530.
5. Dephospho-CoA => CoA. ATP + Dephospho-CoA <=> ADP + CoA (R00130, EC 2.7.1.24). Catalysed by dephospho-CoA kinase: ROI_10380.

## Pantothenate biosynthesis, valine/L-aspartate => pantothenate (module M00119, partly present)
1. L-Valine <=> 3-Methyl-2-oxobutanoic acid. L-Valine + 2-Oxoglutarate <=> 3-Methyl-2-oxobutanoic acid + L-Glutamate (R01214, EC 2.6.1.42). Catalysed by branched-chain amino acid aminotransferase: ROI_00500.
2. 3-Methyl-2-oxobutanoic acid => 2-Dehydropantoate. 5,10-Methylenetetrahydrofolate + 3-Methyl-2-oxobutanoic acid + H2O <=> Tetrahydrofolate + 2-Dehydropantoate (R01226, EC 2.1.2.11). Catalysed by 3-methyl-2-oxobutanoate hydroxymethyltransferase: ROI_32340.
3. 2-Dehydropantoate <=> (R)-Pantoate. Reaction R02472. No gene is listed for this step.
4. New starting compound: L-Aspartate => beta-Alanine. L-Aspartate <=> beta-Alanine + CO2 (R00489, EC 4.1.1.11). Catalysed by aspartate 1-decarboxylase: ROI_32320.
5. (R)-Pantoate + beta-Alanine => Pantothenate. ATP + (R)-Pantoate + beta-Alanine <=> AMP + Diphosphate + Pantothenate (R02473, EC 6.3.2.1). Catalysed by pantoate--beta-alanine ligase: ROI_32330.

## Further reactions
  Pyruvate => (S)-2-Acetolactate. (S)-2-Acetolactate + CO2 <=> 2 Pyruvate (R00226, EC 2.2.1.6). Catalysed by acetolactate synthase I/II/III large subunit: ROI_35410, ROI_13130; acetolactate synthase I/III small subunit: ROI_24400, ROI_35420.
  (S)-2-Acetolactate => (R)-2,3-Dihydroxy-3-methylbutanoate. (R)-2,3-Dihydroxy-3-methylbutanoate + NADP+ <=> (S)-2-Acetolactate + NADPH + H+ (R04439, EC 1.1.1.86). Catalysed by ketol-acid reductoisomerase: ROI_24390.
  (R)-2,3-Dihydroxy-3-methylbutanoate => 3-Methyl-2-oxobutanoic acid. (R)-2,3-Dihydroxy-3-methylbutanoate <=> 3-Methyl-2-oxobutanoic acid + H2O (R04441, EC 4.2.1.9). Catalysed by dihydroxy-acid dehydratase: ROI_06880, ROI_13120.
  Pantetheine => Pantetheine 4'-phosphate. ATP + Pantetheine <=> ADP + Pantetheine 4'-phosphate (R02971, EC 2.7.1.33). Catalysed by type III pantothenate kinase: ROI_05580.
  N-((R)-Pantothenoyl)-L-cysteine => (R)-4'-Phosphopantothenoyl-L-cysteine. ATP + N-((R)-Pantothenoyl)-L-cysteine <=> ADP + (R)-4'-Phosphopantothenoyl-L-cysteine (R04391, EC 2.7.1.33). Catalysed by type III pantothenate kinase: ROI_05580.

## Modules complete in this genome
  Valine/isoleucine biosynthesis, pyruvate => valine / 2-oxobutanoate => isoleucine (M00019)
  Coenzyme A biosynthesis, pantothenate => CoA (M00120)
